One subsystem of Phenylobacterium-zucineum (paromita98/RECONSTRUCTION-OF-GENOME-SCALE-METABOLIC-MODEL), a genome-scale metabolic model of Phenylobacterium zucineum: 19 reactions and 10 genes.

1. ATP:NAD+ 2'-phosphotransferase, EC 2.7.1.23
   ATP + NAD -> H+ + ADP + NADP  (cytosol)
   Genes: NC_011144_1_1354733_1354038

2. ATP:NADH 2'-phosphotransferase, EC 2.7.1.86, 2.7.1.96
   ATP + NADH -> H+ + ADP + NADPH  (cytosol)
   Genes: NC_011143_1_311673_312530

3. Isocitrate:NADP+ oxidoreductase (decarboxylating), EC 1.1.1.42
   NADP + Isocitrate -> CO2 + 2-Oxoglutarate + NADPH  (cytosol)
   Genes: NC_011144_1_1098777_1097584

4. Acetaldehyde:NADP+ oxidoreductase, EC 1.2.1.5
   H2O + NADP + Acetaldehyde -> 2 H+ + NADPH + Acetate  (cytosol)
   Genes: NC_011144_1_1842034_1843413 or NC_011144_1_2233684_2232263 or NC_011144_1_2827572_2826115 or NC_011144_1_3263137_3261725

5. D-glucose-6-phosphate:NADP+ 1-oxidoreductase, EC 1.1.1.49
   NADP + D-glucose-6-phosphate <-> H+ + NADPH + 6-phospho-D-glucono-1-5-lactone  (cytosol)
   Genes: NC_011144_1_3692770_3691358

6. beta-D-Glucose-6-phosphate:NADP+ 1-oxoreductase, EC 1.1.1.49
   NADP + beta-D-Glucose 6-phosphate <-> H+ + NADPH + 6-phospho-D-glucono-1-5-lactone  (cytosol)
   Genes: NC_011144_1_3692770_3691358

7. D-glucose-6-phosphate:NADP+ 1-oxidoreductase, EC 1.1.1.49
   NADP + 6-O-phosphonato-alpha-D-glucopyranose <-> H+ + NADPH + 6-phospho-D-glucono-1-5-lactone  (cytosol)
   Genes: NC_011144_1_3692770_3691358

8. Isocitrate:NADP+ oxidoreductase (decarboxylating), EC 1.1.1.42
   NADP + Isocitrate <-> H+ + NADPH + Oxalosuccinate  (cytosol)
   Genes: NC_011144_1_1098777_1097584

9. oxalosuccinate carboxy-lyase (2-oxoglutarate-forming), EC 1.1.1.42
   H+ + Oxalosuccinate -> CO2 + 2-Oxoglutarate  (cytosol)
   Genes: NC_011144_1_1098777_1097584

10. Isocitrate:NADP+ oxidoreductase, EC 1.1.1.42
   NADP + D-threo-Isocitric acid <-> H+ + NADPH + Oxalosuccinate  (cytosol)
   Genes: NC_011144_1_1098777_1097584

11. Isocitrate:NADP+ oxidoreductase, EC 1.1.1.42
   NADP + D-erythro-Isocitric acid <-> H+ + NADPH + Oxalosuccinate  (cytosol)
   Genes: NC_011144_1_1098777_1097584

12. 6-Oxohexanoate:NADP oxidoreductase, EC 1.2.1.63
   H2O + NADP + 6-Oxohexanoate <-> 2 H+ + NADPH + Adipate  (cytosol)
   Genes: NC_011144_1_1842046_1843410 or NC_011144_1_2827533_2826115 or NC_011144_1_3263137_3261725

13. NAD kinase (GTP), EC 2.7.1.23
   NAD + GTP -> H+ + NADP + GDP  (cytosol)
   Genes: NC_011144_1_1354733_1354038

14. NAD kinase (dATP), EC 2.7.1.23
   NAD + dATP -> H+ + NADP + dADP  (cytosol)
   Genes: NC_011144_1_1354733_1354038

15. NAD kinase (dGTP), EC 2.7.1.23
   NAD + dGTP -> H+ + NADP + dGDP  (cytosol)
   Genes: NC_011144_1_1354733_1354038

16. NAD kinase (dCTP), EC 2.7.1.23
   NAD + dCTP -> H+ + NADP + dCDP  (cytosol)
   Genes: NC_011144_1_1354733_1354038

17. NAD kinase (dTTP), EC 2.7.1.23
   NAD + TTP -> H+ + NADP + dTDP  (cytosol)
   Genes: NC_011144_1_1354733_1354038

18. Isocitrate:NADP+ oxidoreductase (decarboxylating), EC 1.1.1.42
   NADP + D-threo-Isocitric acid -> CO2 + 2-Oxoglutarate + NADPH  (cytosol)
   Genes: NC_011144_1_1098777_1097584

19. Isocitrate:NADP+ oxidoreductase (decarboxylating), EC 1.1.1.42
   NADP + D-erythro-Isocitric acid -> CO2 + 2-Oxoglutarate + NADPH  (cytosol)
   Genes: NC_011144_1_1098777_1097584

Genes: NC_011144_1_1354733_1354038, NC_011143_1_311673_312530, NC_011144_1_1098777_1097584, NC_011144_1_1842034_1843413, NC_011144_1_2233684_2232263, NC_011144_1_2827572_2826115, NC_011144_1_3263137_3261725, NC_011144_1_3692770_3691358, NC_011144_1_1842046_1843410, NC_011144_1_2827533_2826115

Subsystem: NAD/NADP-NADH/NADPH cytosolic interconversion (yeast)